Path2Models BMID000000141244: Reactions with no subsystem (part 2 of 6)
Organism: Salmonella enterica subsp. enterica serovar Typhimurium str. 798
889 reactions and 586 genes.

138. RXN-14050
   1-pyrroline-3-hydroxy-5-carboxylate + NADP(+) + 2 H2O <=> NADPH + H(+) + 4-hydroxy-L-glutamate: C5H8NO5  (intracellular)
   Genes: MetaCyc_GH9O_2420_MONOMER

139. MNXR63636_i, EC 1.2.1.76
   H(+) + NADPH + succinyl-CoA <=> CoA + 4-oxobutanoate + NADP(+)  (intracellular)
   Genes: MetaCyc_GH9O_1777_MONOMER or MetaCyc_GH9O_3459_MONOMER

140. 3-succinoylsemialdehyde-pyridine dehydrogenase (MNXR61357_i), EC 1.2.1.83
   2 H(+) + NADPH + 4-oxo-4-(pyridin-3-yl)butanoate <=> 4-oxo-4-(pyridin-3-yl)butanal + H2O + NADP(+)  (intracellular)

141. pesudooxynicotine oxidase (MNXR61355_i), EC 1.4.3.24
   H2O + dioxygen + pseudooxynicotine <=> 4-oxo-4-(pyridin-3-yl)butanal + hydrogen peroxide + methylammonium  (intracellular)

142. N,N-dimethyl-1,4-phenylenediamine, aniline:NADP+ oxidoreductase (MNXR7361_i), EC 1.7.1.6
   2 H(+) + 4-(dimethylamino)azobenzene + 2 NADPH <=> N,N-dimethyl-1,4-phenylenediamine + 2 NADP(+) + aniline  (intracellular)
   Genes: MetaCyc_GH9O_1627_MONOMER

143. RXN-14014
   (4S)-4-hydroxy-2,3,4,5-tetrahydro-(2S)-dipicolinate + NADPH + H(+) <=> (S)-2,3,4,5-tetrahydrodipicolinate(2-) + NADP(+) + H2O  (intracellular)
   Genes: MetaCyc_GH9O_76_MONOMER

144. benzoyl-CoA,NADPH:oxygen oxidoreductase (3-hydroxylating) (MNXR9732_i), EC 1.14.13.58
   H(+) + benzoyl-CoA + dioxygen + NADPH <=> 3-hydroxybenzoyl-CoA(4-) + H2O + NADP(+)  (intracellular)

145. MNXR20711_i
   H(+) + 3-hydroxybenzoyl-CoA(4-) + dioxygen <=> CoA + 2,5-dihydroxybenzoate  (intracellular)

146. 2-dehydro-D-gluconate:NADP+ 2-oxidoreductase (MNXR1609_i), EC 1.1.1.274
   H(+) + NADPH + 2,5-didehydro-D-gluconate <=> NADP(+) + 2-dehydro-D-gluconate  (intracellular)
   Genes: MetaCyc_GH9O_3352_MONOMER

147. 5-dehydro-D-gluconate:NADP+ 2-oxidoreductase (MNXR10005_i), EC 1.1.1.-, 1.1.1.215
   H(+) + NADPH + 2,5-didehydro-D-gluconate <=> NADP(+) + 5-dehydro-D-gluconate  (intracellular)
   Genes: MetaCyc_GH9O_3352_MONOMER

148. D-Gluconate:NADP+ 5-oxidoreductase (MNXR7181_i), EC 1.1.1.69
   H(+) + NADPH + 5-dehydro-D-gluconate <=> D-gluconate + NADP(+)  (intracellular)
   Genes: MetaCyc_GH9O_5629_MONOMER

149. MNXR24214_i, EC 3.1.3.-
   H2O + 6-phosphonatooxy-D-gluconate <=> D-gluconate + phosphate  (intracellular)
   Genes: MetaCyc_GH9O_4782_MONOMER

150. MNXR64079_i, EC 1.1.1.100
   H(+) + a cis,cis-delta17,29-3-oxo-C48:2-[acp] + NADPH <=> a cis,cis-delta17,29-3-hydroxyC48:2-[acp] + NADP(+)  (intracellular)
   Genes: MetaCyc_GH9O_2325_MONOMER

151. MNXR64035_i, EC 1.1.1.100
   H(+) + a cis-delta9-3-oxo-C28:1-[acp] + NADPH <=> a cis-delta9-3-hydroxyC28:1-[acp] + NADP(+)  (intracellular)
   Genes: MetaCyc_GH9O_2325_MONOMER

152. MNXR64021_i, EC 1.1.1.100
   H(+) + a cis-delta11-3-oxo-C30:1-[acp] + NADPH <=> a cis-delta11-3-hydroxyC30:1-[acp] + NADP(+)  (intracellular)
   Genes: MetaCyc_GH9O_2325_MONOMER

153. MNXR23882_i, EC 1.1.1.100
   H(+) + NADPH + a 3-oxo-palmitoyl-[acp] <=> an (R)-3-hydroxypalmitoyl-[acp] + NADP(+)  (intracellular)
   Genes: MetaCyc_GH9O_2325_MONOMER

154. MNXR64043_i, EC 1.1.1.100
   H(+) + a cis-delta21-3-oxo-C40:1-[acp] + NADPH <=> a cis-delta21-3-hydroxyC40:1-[acp] + NADP(+)  (intracellular)
   Genes: MetaCyc_GH9O_2325_MONOMER

155. MNXR64012_i, EC 1.1.1.100
   H(+) + a cis-delta19-3-oxo-C38:1-[acp] + NADPH <=> a cis-delta19-3-hydroxyC38:1-[acp] + NADP(+)  (intracellular)
   Genes: MetaCyc_GH9O_2325_MONOMER

156. MNXR64031_i, EC 1.1.1.100
   H(+) + a cis,cis-delta13,25-3-oxo-C44:2-[acp] + NADPH <=> a cis,cis-delta13,25-3-hydroxyC44:2-[acp] + NADP(+)  (intracellular)
   Genes: MetaCyc_GH9O_2325_MONOMER

157. MNXR23892_i, EC 1.1.1.100
   H(+) + a 3-oxo-cis-vaccenoyl-[acp] + NADPH <=> a (R)-3-hydroxy-cis-vaccenoyl-[acp] + NADP(+)  (intracellular)
   Genes: MetaCyc_GH9O_2325_MONOMER

158. MNXR23893_i, EC 4.2.1.59
   a (R)-3-hydroxy-cis-vaccenoyl-[acp] <=> a cis-vaccen-2-enoyl-[acp] + H2O  (intracellular)

159. MNXR23894_i
   H(+) + a cis-vaccen-2-enoyl-[acp] + NADPH <=> a cis-vaccenoyl-[acp] + NADP(+)  (intracellular)

160. MNXR37890_i, EC 3.1.2.14
   H(+) + cis-vaccenate + holo-[acyl-carrier protein] <=> a cis-vaccenoyl-[acp] + H2O  (intracellular)

161. MNXR20965_i, EC 1.1.1.100
   H(+) + a 3-oxo-cis-Δ7-tetradecenoyl-[acp] + NADPH <=> a 3R-hydroxy cis Δ7-tetradecenoyl-[acp] + NADP(+)  (intracellular)
   Genes: MetaCyc_GH9O_2325_MONOMER

162. MNXR20966_i, EC 4.2.1.59
   a 3R-hydroxy cis Δ7-tetradecenoyl-[acp] <=> a trans-Δ3-cis-Δ7-tetradecenoyl-[acp] + H2O  (intracellular)

163. MNXR20967_i, EC 1.3.1.10
   H(+) + a trans-Δ3-cis-Δ7-tetradecenoyl-[acp] + NADPH <=> a cis-Δ7-tetradecenoyl-[acp] + NADP(+)  (intracellular)

164. MNXR37316_i, EC 2.3.1.41
   a 3-oxo-cis-Δ9-hexadecenoyl-[acp] + CO(2) + holo-[acyl-carrier protein] <=> a cis-Δ7-tetradecenoyl-[acp] + a malonyl-[acp]  (intracellular)

165. MNXR47463_i, EC 2.3.1.41
   CO(2) + an acetoacetyl-[acp] + holo-[acyl-carrier protein] <=> acetyl-[acyl-carrier protein] + a malonyl-[acp]  (intracellular)
   Genes: MetaCyc_GH9O_590_MONOMER or MetaCyc_GH9O_2323_MONOMER or MetaCyc_GH9O_2327_MONOMER

166. MNXR24531_i, EC 2.3.1.41
   CoA + CO(2) + a 3-oxo-behenoyl-[acp] <=> icosanoyl-CoA(4-) + a malonyl-[acp]  (intracellular)
   Genes: MetaCyc_GH9O_2327_MONOMER

167. MNXR62017_i, EC 2.3.1.39
   H(+) + holo-[acyl-carrier protein] + malonyl-CoA <=> CoA + a malonyl-[acp]  (intracellular)
   Genes: MetaCyc_GH9O_2326_MONOMER

168. MNXR62388_i, EC 2.3.1.180
   a 3-oxo-glutaryl-[acp] methyl ester + CoA + CO(2) <=> a malonyl-[acp] + malonyl-CoA methyl ester  (intracellular)

169. MNXR37413_i, EC 2.3.1.41
   a 3-oxo-pimelyl-[acp] methyl ester + CO(2) + holo-[acyl-carrier protein] <=> a glutaryl-[acp] methyl ester + a malonyl-[acp]  (intracellular)

170. MNXR21508_i, EC 1.3.1.10
   H(+) + an enoylglutaryl-[acp] methyl ester + NADPH <=> a glutaryl-[acp] methyl ester + NADP(+)  (intracellular)

171. MNXR64085_i, EC 1.1.1.100
   H(+) + a cis,cis-delta11,29-3-oxo-C48:2-[acp] + NADPH <=> a cis,cis-delta11,29-3-hydroxy C48:2-[acp] + NADP(+)  (intracellular)
   Genes: MetaCyc_GH9O_2325_MONOMER

172. MNXR64074_i, EC 1.1.1.100
   H(+) + a cis,cis-delta21,39-3-oxo-C58:2-[acp] + NADPH <=> a cis,cis-delta21,39-3-hydroxyC58:2-[acp] + NADP(+)  (intracellular)
   Genes: MetaCyc_GH9O_2325_MONOMER

173. reduced-riboflavin:NADP+ oxidoreductase (MNXR2261_i), EC 1.5.1.30, 1.5.1.41
   2 H(+) + riboflavin + NADPH <=> H(+) + reduced riboflavin + NADP(+)  (intracellular)
   Genes: MetaCyc_GH9O_4926_MONOMER

174. MNXR64040_i, EC 1.1.1.100
   H(+) + a cis,cis-delta7,19-3-oxo-C38:2-[acp] + NADPH <=> a cis,cis-delta7,19-3-hydroxyC38:2-[acp] + NADP(+)  (intracellular)
   Genes: MetaCyc_GH9O_2325_MONOMER

175. MNXR21510_i, EC 1.1.1.100
   H(+) + a 3-oxo-pimelyl-[acp] methyl ester + NADPH <=> a 3R-hydroxypimelyl-[acp] methyl ester + NADP(+)  (intracellular)
   Genes: MetaCyc_GH9O_2325_MONOMER

176. MNXR21511_i, EC 4.2.1.59
   a 3R-hydroxypimelyl-[acp] methyl ester <=> an enoylpimelyl-[acp] methyl ester + H2O  (intracellular)

177. MNXR21512_i, EC 1.3.1.10
   H(+) + an enoylpimelyl-[acp] methyl ester + NADPH <=> a pimelyl-[acp] methyl ester + NADP(+)  (intracellular)

178. MNXR21513_i, EC 3.1.1.85
   H(+) + a pimelyl-[acp] + methanol <=> a pimelyl-[acp] methyl ester + H2O  (intracellular)

179. MNXR64091_i, EC 1.1.1.100
   H(+) + a cis,cis-delta19,31-3-oxo-C50:2-[acp] + NADPH <=> a cis,cis-delta19,31-3-hydroxyC50:2-[acp] + NADP(+)  (intracellular)
   Genes: MetaCyc_GH9O_2325_MONOMER

180. MNXR24442_i, EC 1.1.1.100
   NADPH + a 3-oxo-behenoyl-[acp] <=> NADP(+) + a (R)-3-hydroxybehenoyl-[acp]  (intracellular)
   Genes: MetaCyc_GH9O_2325_MONOMER

181. MNXR62701_i
   H(+) + NADPH + selenodiglutathione(2-) <=> H(+) + NADP(+) + glutathione + glutathioselenol(1-)  (intracellular)

182. S-(2-Hydroxyacyl)glutathione hydrolase (MNXR59599_i), EC 3.1.2.6
   H2O + S-(2-hydroxyacyl)glutathione <=> glutathione + 2-hydroxy carboxylate  (intracellular)
   Genes: MetaCyc_GH9O_3345_MONOMER

183. MNXR20437_i, EC 2.5.1.18
   glutathione + RX <=> HX + a glutathione-toxin conjugate  (intracellular)
   Genes: MetaCyc_GH9O_3912_MONOMER or MetaCyc_GH9O_4566_MONOMER

184. MNXR35949_i, EC 3.4.19.9
   H2O + a glutathione-toxin conjugate <=> a [Cys-Gly]-S-conjugate + L-glutamate  (intracellular)
   Genes: MetaCyc_GH9O_4401_MONOMER

185. MNXR36124_i, EC 3.4.11.2
   S-alkyl-L-cysteine + glycine <=> a [Cys-Gly]-S-conjugate + H2O  (intracellular)
   Genes: MetaCyc_GH9O_2499_MONOMER

186. putrescine aminotransferase (MNXR36811_i), EC 2.6.1.82
   putrescine + 2-oxoglutarate <=> 1-pyrroline + H2O + L-glutamate  (intracellular)
   Genes: MetaCyc_GH9O_4006_MONOMER

187. R07408 (MNXR8758_i), EC 1.4.3.10, 1.5.99.6, 2.6.1.82
   1-pyrroline + H2O <=> 4-ammoniobutanal  (intracellular)

188. MNXR63001_i
   L-glutamate + N-acetylglutaminylglutamine amide <=> L-glutamine zwitterion + N-acetylglutaminylglutamine  (intracellular)
   Genes: MetaCyc_GH9O_515_MONOMER or MetaCyc_GH9O_1518_MONOMER

189. MNXR63000_i
   H(+) + CoA + H2O + N-acetylglutaminylglutamine <=> acetyl-CoA(4-) + 2 L-glutamine zwitterion  (intracellular)

190. MNXR22325_i, EC 2.3.1.16
   CoA + 3,22-dioxochol-4-en-24-oyl-CoA <=> acetyl-CoA(4-) + 3-oxo-23,24-bisnorchol-4-en-22-oyl-CoA  (intracellular)
   Genes: MetaCyc_GH9O_576_MONOMER or MetaCyc_GH9O_4928_MONOMER

191. MNXR62627_i, EC 2.3.1.16
   CoA + 3-oxohexanoyl-CoA <=> acetyl-CoA(4-) + butanoyl-CoA  (intracellular)
   Genes: MetaCyc_GH9O_576_MONOMER or MetaCyc_GH9O_4928_MONOMER

192. MNXR19372_i, EC 2.3.1.128
   CoA + a ribosomal protein-N-acetyl-L-alanine <=> acetyl-CoA(4-) + a ribosomal protein-L-alanine  (intracellular)
   Genes: MetaCyc_GH9O_2359_MONOMER

193. MNXR21332_i, EC 2.3.1.16
   CoA + 4-hydroxybenzoyl-acetyl-CoA <=> acetyl-CoA(4-) + 4-hydroxybenzoyl-CoA(4-)  (intracellular)
   Genes: MetaCyc_GH9O_576_MONOMER or MetaCyc_GH9O_4928_MONOMER

194. MNXR22522_i
   2 H2O + acetyl-CoA(4-) <=> 5 H(+) + CoA + glyoxylate  (intracellular)

195. glycine:NAD+ oxidoreductase (deaminating) (MNXR7278_i), EC 1.4.1.1, 1.4.1.10
   H2O + glycine + NAD(+) <=> H(+) + NADH(2-) + NH4(+) + glyoxylate  (intracellular)
   Genes: MetaCyc_GH9O_3792_MONOMER

196. MNXR3074_i, EC 4.1.3.1
   D-threo-isocitrate(3-) <=> succinate(2-) + glyoxylate  (intracellular)
   Genes: MetaCyc_GH9O_5166_MONOMER

197. MNXR62931_i, EC 1.4.3.19
   H(+) + 2-iminoacetate + H2O <=> NH4(+) + glyoxylate  (intracellular)

198. Cystathionine L-homocysteine-lyase (deaminating) (MNXR14767_i), EC 4.4.1.8
   H2O + cystathionine <=> homocysteine zwitterion + NH4(+) + pyruvate  (intracellular)
   Genes: UMN798_1630 or UMN798_3436

199. R07641 (MNXR1067_i), EC 6.3.4.16, 6.3.5.5
   2 H(+) + carbamoyl phosphate(2-) + 2 ADP + phosphate <=> NH4(+) + 2 ATP + bicarbonate  (intracellular)
   Genes: MetaCyc_GH9O_81_MONOMER or MetaCyc_GH9O_82_MONOMER

200. MNXR61852_i, EC 6.4.1.2
   H(+) + ADP + phosphate + malonyl-CoA <=> acetyl-CoA(4-) + ATP + bicarbonate  (intracellular)
   Genes: MetaCyc_GH9O_295_MONOMER or MetaCyc_GH9O_4200_MONOMER or MetaCyc_GH9O_4201_MONOMER

201. MNXR20175_i, EC 6.3.4.14
   H(+) + a carboxylated-biotinylated [BCCP dimer] + ADP + phosphate <=> ATP + bicarbonate + a biotinylated [BCCP dimer]  (intracellular)
   Genes: MetaCyc_GH9O_4201_MONOMER

202. MNXR6776_i, EC 4.1.1.31
   oxaloacetate + phosphate <=> bicarbonate + phosphoenolpyruvate  (intracellular)
   Genes: MetaCyc_GH9O_5094_MONOMER

203. Phosphoenolpyruvate:glycerone phosphotransferase (MNXR1539_i), EC 2.7.1.121
   pyruvate + glycerone phosphate <=> glycerone + phosphoenolpyruvate  (intracellular)
   Genes: MetaCyc_GH9O_5083_MONOMER

204. MNXR37937_i, EC 4.1.2.-
   glycerone + D-glyceraldehyde 3-phosphate <=> beta-D-fructofuranose 6-phosphate(2-)  (intracellular)
   Genes: MetaCyc_GH9O_5082_MONOMER

205. MNXR37190_i, EC 1.1.1.17
   H(+) + NADH(2-) + beta-D-fructofuranose 6-phosphate(2-) <=> NAD(+) + D-mannitol 1-phosphate  (intracellular)
   Genes: MetaCyc_GH9O_4568_MONOMER

206. MNXR63912_i, EC 1.6.5.3, 1.6.5.9
   H(+) + NADH(2-) + L-glutamine residue <=> an ubiquinol + NAD(+)  (intracellular)
   Genes: MetaCyc_GH9O_648_MONOMER or MetaCyc_GH9O_649_MONOMER or MetaCyc_GH9O_651_MONOMER or MetaCyc_GH9O_652_MONOMER or MetaCyc_GH9O_653_MONOMER or MetaCyc_GH9O_654_MONOMER or MetaCyc_GH9O_655_MONOMER or MetaCyc_GH9O_656_MONOMER or MetaCyc_GH9O_657_MONOMER or MetaCyc_GH9O_658_MONOMER or MetaCyc_GH9O_659_MONOMER or MetaCyc_GH9O_660_MONOMER

207. MNXR63948_i, EC 1.3.5.2, 1.3.99.11
   (S)-dihydroorotate + L-glutamine residue <=> an ubiquinol + orotate  (intracellular)
   Genes: MetaCyc_GH9O_2498_MONOMER

208. MNXR63940_i, EC 1.7.99.4
   nitrite + H2O + L-glutamine residue <=> an ubiquinol + nitrate  (intracellular)
   Genes: MetaCyc_GH9O_731_MONOMER or MetaCyc_GH9O_733_MONOMER

209. MNXR64189_i, EC 1.3.5.1
   succinate(2-) + L-glutamine residue <=> an ubiquinol + fumarate(2-)  (intracellular)
   Genes: MetaCyc_GH9O_2795_MONOMER or MetaCyc_GH9O_2796_MONOMER

210. MNXR63984_i
   H(+) + an ubiquinol + (S)-1-pyrroline-5-carboxylate <=> L-proline + L-glutamine residue  (intracellular)
   Genes: MetaCyc_GH9O_2420_MONOMER

211. MNXR62045_i, EC 1.6.5.3
   5 H(+) + NADH(2-) + L-glutamine residue <=> 4 H(+) + an ubiquinol + NAD(+)  (intracellular)
   Genes: MetaCyc_GH9O_648_MONOMER or MetaCyc_GH9O_649_MONOMER or MetaCyc_GH9O_650_MONOMER or MetaCyc_GH9O_651_MONOMER or MetaCyc_GH9O_652_MONOMER or MetaCyc_GH9O_653_MONOMER or MetaCyc_GH9O_654_MONOMER or MetaCyc_GH9O_655_MONOMER or MetaCyc_GH9O_656_MONOMER or MetaCyc_GH9O_657_MONOMER or MetaCyc_GH9O_658_MONOMER or MetaCyc_GH9O_659_MONOMER or MetaCyc_GH9O_660_MONOMER

212. MNXR61449_i, EC 1.10.2.2
   2 a reduced c-type cytochrome + L-glutamine residue <=> an ubiquinol + 2 ferricytochrome c  (intracellular)

213. MNXR63906_i, EC 1.10.3.-
   4 H(+) + 2 H2O + 2 L-glutamine residue <=> 4 H(+) + 2 an ubiquinol + dioxygen  (intracellular)

214. MNXR62271_i, EC 1.1.5.5
   ethanol + L-glutamine residue <=> an ubiquinol + acetaldehyde  (intracellular)
   Genes: MetaCyc_GH9O_1491_MONOMER or MetaCyc_GH9O_1728_MONOMER or MetaCyc_GH9O_2684_MONOMER

215. MNXR63907_i, EC 1.10.3.10
   8 H(+) + 2 H2O + 2 L-glutamine residue <=> 8 H(+) + 2 an ubiquinol + dioxygen  (intracellular)
   Genes: MetaCyc_GH9O_3131_MONOMER or MetaCyc_GH9O_3132_MONOMER or MetaCyc_GH9O_3133_MONOMER or MetaCyc_GH9O_3134_MONOMER

216. MNXR63900_i, EC 1.1.5.3
   L-glutamine residue + sn-glycerol 3-phosphate(2-) <=> an ubiquinol + glycerone phosphate  (intracellular)
   Genes: MetaCyc_GH9O_696_MONOMER or MetaCyc_GH9O_697_MONOMER or MetaCyc_GH9O_698_MONOMER or MetaCyc_GH9O_4370_MONOMER

217. MNXR62394_i, EC 1.2.5.1
   H2O + pyruvate + L-glutamine residue <=> CO(2) + an ubiquinol + acetate  (intracellular)
   Genes: MetaCyc_GH9O_188_MONOMER or MetaCyc_GH9O_2586_MONOMER

218. MNXR61961_i, EC 1.1.5.2
   beta-D-glucose + L-glutamine residue <=> an ubiquinol + D-glucono-1,5-lactone  (intracellular)
   Genes: MetaCyc_GH9O_207_MONOMER

219. MNXR61934_i, EC 3.1.1.6
   H2O + 13-[O(2')-β-D-glucopyranosyl-β-D-glucopyranosyloxy]docosanoate O(6'')-acetate <=> H(+) + acetate + 13-[O(2')-β-D-glucopyranosyl-β-D-glucopyranosyloxy]docosanoate  (intracellular)
   Genes: MetaCyc_GH9O_3071_MONOMER

220. RXN-13889
   a sophorosyloxyfatty acid 6',6''-diacetate: + H2O <=> a sophorosyloxyfatty acid O(6'')-acetate: + acetate + H(+)  (intracellular)
   Genes: MetaCyc_GH9O_3071_MONOMER

221. MNXR61935_i, EC 3.1.1.6
   H2O + 13-sophorosyloxydocosanoate 6',6''-diacetate <=> H(+) + acetate + 13-[O(2')-β-D-glucopyranosyl-β-D-glucopyranosyloxy]docosanoate O(6'')-acetate  (intracellular)

222. RXN-13890
   a sophorosyloxyfatty acid O(6'')-acetate: + H2O <=> a sophorosyloxyfatty acid: + acetate + H(+)  (intracellular)
   Genes: MetaCyc_GH9O_3071_MONOMER

223. MNXR32316_i, EC 2.1.1.152
   H(+) + S-adenosyl-L-homocysteine + acetate + precorrin-6A <=> precorrin-5(8-) + S-adenosyl-L-methionine + H2O  (intracellular)

224. MNXR57388_i, EC 2.1.1.173
   H(+) + N2-methylguanine2445 in 23S rRNA + S-adenosyl-L-homocysteine <=> guanine2445 in 23S rRNA + S-adenosyl-L-methionine  (intracellular)
   Genes: MetaCyc_GH9O_2494_MONOMER

225. MNXR62487_i, EC 2.1.1.166
   H(+) + 2-O-methyluridine2552 in 23S rRNA + S-adenosyl-L-homocysteine <=> uridine2552 in 23S rRNA + S-adenosyl-L-methionine  (intracellular)
   Genes: MetaCyc_GH9O_4102_MONOMER

226. MNXR710_i, EC 2.1.1.163
   H(+) + S-adenosyl-L-homocysteine + menaquinol-8 <=> S-adenosyl-L-methionine + 2-demethylmenaquinol-8  (intracellular)
   Genes: MetaCyc_GH9O_4916_MONOMER

227. MNXR55224_i, EC 2.5.1.74
   H(+) + 1,4-dihydroxy-2-naphthoate + all-trans-Octaprenyl diphosphate <=> diphosphate(3-) + CO(2) + 2-demethylmenaquinol-8  (intracellular)
   Genes: MetaCyc_GH9O_5057_MONOMER

228. MNXR9564_i, EC 1.14.11.34
   H(+) + N(omega)-hydroxyarginine + CO(2) + succinate(2-) <=> 2-oxoglutarate + dioxygen + L-argininium(1+)  (intracellular)

229. MNXR24262_i, EC 1.1.3.-
   (R)-2-hydroxyglutarate + dioxygen <=> 2-oxoglutarate + hydrogen peroxide  (intracellular)
   Genes: MetaCyc_GH9O_3458_MONOMER

230. MNXR61606_i, EC 2.6.1.57
   2-oxoglutarate + aromatic amino acid <=> L-glutamate + an aromatic oxo-acid  (intracellular)
   Genes: MetaCyc_GH9O_2512_MONOMER or MetaCyc_GH9O_5222_MONOMER

231. MNXR37935_i, EC 6.3.2.17
   a 5,10-methylene-tetrahydrofolate + ATP + L-glutamate <=> a 5,10-methylene-tetrahydrofolate + ADP + phosphate  (intracellular)
   Genes: MetaCyc_GH9O_603_MONOMER

232. MNXR37110_i, EC 6.3.2.17
   ATP + an N10-formyl-tetrahydrofolate + L-glutamate <=> ADP + an N10-formyl-tetrahydrofolate + phosphate  (intracellular)
   Genes: MetaCyc_GH9O_603_MONOMER

233. MNXR37108_i, EC 6.3.2.17
   a tetrahydrofolate-glutamate + ATP + L-glutamate <=> a tetrahydrofolate-glutamate + ADP + phosphate  (intracellular)
   Genes: MetaCyc_GH9O_603_MONOMER

234. MNXR38010_i, EC 6.3.2.-
   ATP + alpha-N-peptidyl-L-glutamate + L-glutamate <=> a [protein] α-L-glu-α-L-glu + ADP + phosphate  (intracellular)
   Genes: MetaCyc_GH9O_2611_MONOMER

235. MNXR63614_i, EC 6.3.5.11
   2 H2O + 2 ATP + 2 L-glutamine zwitterion + cobyrinate <=> 3 H(+) + 2 ADP + 2 L-glutamate + 2 phosphate + cob(II)yrinic acid a,c diamide(4-)  (intracellular)
   Genes: MetaCyc_GH9O_1068_MONOMER

236. MNXR62101_i, EC 1.16.8.1
   3 H(+) + flavin mononucleotide + 2 cob(I)yrinate a,c-diamide <=> FMNH2 + 2 cob(II)yrinic acid a,c diamide(4-)  (intracellular)
   Genes: MetaCyc_GH9O_2841_MONOMER

237. MNXR23444_i, EC 1.14.99.40
   H(+) + NADH(2-) + FMNH2 + dioxygen <=> 5,6-dimethylbenzimidazole + D-erythrose 4-phosphate(2-) + unknown + NAD(+)  (intracellular)

238. MNXR24134_i
   selenophosphate + tRNA containing 5-methylaminomethyl-2-thiouridylate <=> tRNA containing 5-methylaminomethyl-2-selenouridine + unknown  (intracellular)
   Genes: MetaCyc_GH9O_3044_MONOMER

239. MNXR21100_i, EC 1.1.1.1
   H(+) + NADH(2-) + 3-methoxy-4-hydroxyphenylglycolaldehyde <=> 3-methoxy-4-hydroxyphenylglycol + NAD(+)  (intracellular)
   Genes: MetaCyc_GH9O_1491_MONOMER or MetaCyc_GH9O_1728_MONOMER or MetaCyc_GH9O_2684_MONOMER

240. MNXR22914_i, EC 1.1.1.1
   H(+) + NADH(2-) + 3-methylthiopropanal <=> 3-methylthiopropanol + NAD(+)  (intracellular)
   Genes: MetaCyc_GH9O_1491_MONOMER or MetaCyc_GH9O_1728_MONOMER or MetaCyc_GH9O_2684_MONOMER

241. Secondary_alcohol:NAD+ oxidoreductase (MNXR8926_i), EC 1.1.1.1, 1.1.1.-
   H(+) + NADH(2-) + ketone <=> a secondary alcohol + NAD(+)  (intracellular)
   Genes: MetaCyc_GH9O_1491_MONOMER or MetaCyc_GH9O_1728_MONOMER or MetaCyc_GH9O_2684_MONOMER

242. RXN66-478
   phytol + NAD(+) <=> phytenal: C20H38O + NADH(2-) + H(+)  (intracellular)
   Genes: MetaCyc_GH9O_1491_MONOMER or MetaCyc_GH9O_1728_MONOMER or MetaCyc_GH9O_2684_MONOMER

243. 3-Methylbutanol:NAD(P) oxidoreductase (MNXR16261_i), EC 1.1.1.1, 1.1.1.265
   H(+) + NADH(2-) + 3-methylbutanal <=> isoamylol + NAD(+)  (intracellular)
   Genes: MetaCyc_GH9O_1491_MONOMER or MetaCyc_GH9O_1728_MONOMER or MetaCyc_GH9O_2684_MONOMER

244. Hydrogen:NAD+ oxidoreductase (MNXR56781_i), EC 1.12.1.2, 1.8.1.15
   H(+) + NADH(2-) <=> NAD(+) + H2  (intracellular)
   Genes: MetaCyc_GH9O_1430_MONOMER or MetaCyc_GH9O_1431_MONOMER or MetaCyc_GH9O_3919_MONOMER or MetaCyc_GH9O_3920_MONOMER or MetaCyc_GH9O_3921_MONOMER or MetaCyc_GH9O_3922_MONOMER

245. Reduced ferredoxin:dinitrogen oxidoreductase (ATP-hydrolysing) (MNXR59109_i), EC 1.18.6.1
   H2 <=> 2 H(+) + 2 e(-)  (intracellular)
   Genes: MetaCyc_GH9O_3536_MONOMER

246. MNXR64198_i
   thioredoxin <=> thioredoxin disulfide + 2 e(-)  (intracellular)

247. MNXR63596_i, EC 1.8.4.11
   thioredoxin + a protein-L-methionine-(S)-S-oxide <=> thioredoxin disulfide + H2O + L-methionine zwitterion  (intracellular)
   Genes: MetaCyc_GH9O_5537_MONOMER

248. S-adenosyl-L-methionine:fluoride adenosyltransferase (MNXR8095_i), EC 2.5.1.63
   5'-deoxy-5'-fluoroadenosine + L-methionine zwitterion <=> S-adenosyl-L-methionine + fluoride  (intracellular)

249. MNXR62389_i, EC 2.1.1.197
   S-adenosyl-L-homocysteine + malonyl-CoA methyl ester <=> S-adenosyl-L-methionine + malonyl-CoA  (intracellular)

250. MNXR63809_i, EC 2.3.1.-
   holo-[acyl-carrier protein] + malonyl-CoA <=> CoA + a malonate decarboxylase (malonyl form)  (intracellular)
   Genes: MetaCyc_GH9O_2326_MONOMER

251. MNXR23978_i, EC 4.1.1.87
   H(+) + a malonate decarboxylase (malonyl form) <=> CO(2) + a malonate decarboxylase (acetyl form)  (intracellular)

252. MNXR23977_i, EC 2.3.1.187
   malonate(2-) + a malonate decarboxylase (acetyl form) <=> acetate + a malonate decarboxylase (malonyl form)  (intracellular)

253. MNXR20224_i, EC 6.2.1.22
   acetate + ATP + a [citrate-lyase] (thiol form) <=> diphosphate(3-) + AMP + a [citrate-lyase] (acetyl form)  (intracellular)

254. MNXR19391_i, EC 2.3.1.49
   S-acetylphosphopantotheine(2-) + a [citrate-lyase] (thiol form) <=> D-pantetheine 4'-phosphate + a [citrate-lyase] (acetyl form)  (intracellular)

255. MNXR20227_i, EC 3.1.2.16
   6 H2O + a [citrate-lyase] (acetyl form) <=> 6 acetate + a [citrate-lyase] (thiol form)  (intracellular)

256. MNXR20229_i, EC 2.8.3.10
   citrate + a [citrate-lyase] (acetyl form) <=> a [citrate-lyase] (citryl form) + acetate  (intracellular)
   Genes: MetaCyc_GH9O_70_MONOMER or MetaCyc_GH9O_2930_MONOMER

257. MNXR20228_i, EC 4.1.3.34
   oxaloacetate + a [citrate-lyase] (acetyl form) <=> a [citrate-lyase] (citryl form)  (intracellular)
   Genes: MetaCyc_GH9O_70_MONOMER or MetaCyc_GH9O_2930_MONOMER

258. MNXR55232_i
   2-Amino-4-hydroxy-6-hydroxymethyl-7,8-dihydropteridine diphosphate + 4-(β-D-ribofuranosyl)aminobenzene-5'-phosphate <=> 2 H(+) + diphosphate(3-) + 7,8-H2pterin-6-yl-methyl-4-(β-D-ribofuranosyl)aminobenzene 5'-phosphate  (intracellular)
   Genes: MetaCyc_GH9O_4099_MONOMER

259. MNXR20784_i, EC 6.3.4.5
   H(+) + canavaninosuccinate + diphosphate(3-) + AMP <=> O-ureidohomoserine + ATP + L-aspartate(1-)  (intracellular)
   Genes: MetaCyc_GH9O_4092_MONOMER

260. MNXR23556_i, EC 2.1.3.-
   carbamoyl phosphate(2-) + L-canaline <=> O-ureidohomoserine + phosphate  (intracellular)
   Genes: MetaCyc_GH9O_5608_MONOMER or MetaCyc_GH9O_5615_MONOMER

261. MNXR36924_i, EC 3.4.13.21
   an L-amino acid + L-aspartate(1-) <=> a dipetide with aspartate at N-terminal + H2O  (intracellular)
   Genes: MetaCyc_GH9O_5173_MONOMER

262. MNXR55084_i, EC 1.4.3.-, 1.4.3.16
   H(+) + succinate(2-) + Iminoaspartate <=> L-aspartate(1-) + fumarate(2-)  (intracellular)
   Genes: MetaCyc_GH9O_334_MONOMER

263. MNXR22505_i, EC 4.3.2.1
   L-canavanine + fumarate(2-) <=> canavaninosuccinate  (intracellular)
   Genes: MetaCyc_GH9O_5098_MONOMER

264. MNXR20707_i
   diphosphate(3-) + AMP + 3-phenylpropionyl-CoA <=> CoA + 3-phenylpropionate + ATP  (intracellular)

265. MNXR62135_i, EC 2.9.1.2
   selenophosphate + O-phospho-L-seryl-tRNA(Sec) <=> diphosphate(3-) + H2O + L-selenocysteinyl-tRNA(Sec)  (intracellular)
   Genes: MetaCyc_GH9O_4565_MONOMER

266. Deoxynucleoside triphosphate:DNA deoxynucleotidyltransferase (MNXR59141_i), EC 2.7.7.31, 2.7.7.49, 2.7.7.7
   2'-deoxyribonucleoside triphosphate + DNA <=> diphosphate(3-) + DNA  (intracellular)
   Genes: MetaCyc_GH9O_122_MONOMER or MetaCyc_GH9O_294_MONOMER or MetaCyc_GH9O_1142_MONOMER or MetaCyc_GH9O_1143_MONOMER or MetaCyc_GH9O_1291_MONOMER or MetaCyc_GH9O_2319_MONOMER or MetaCyc_GH9O_2897_MONOMER or MetaCyc_GH9O_3081_MONOMER or MetaCyc_GH9O_3282_MONOMER or MetaCyc_GH9O_3342_MONOMER or MetaCyc_GH9O_4766_MONOMER or MetaCyc_GH9O_4950_MONOMER or MetaCyc_GH9O_5623_MONOMER

267. MNXR36914_i, EC 3.2.2.23
   DNA + 2,6-diamino-5-formamido-4-hydroxypyrimidine <=> a DNA containing ring-opened 7-methylguanine + H2O  (intracellular)
   Genes: MetaCyc_GH9O_4614_MONOMER

268. MNXR61647_i, EC 3.1.21.7
   H2O + DNA <=> a 5'-phospho terminated DNA + a 3'-hydroxy terminated DNA  (intracellular)
   Genes: MetaCyc_GH9O_5732_MONOMER

269. MNXR61655_i, EC 3.1.26.4
   H2O + a RNA-DNA hybrid <=> DNA + a nucleoside monophosphate  (intracellular)
   Genes: MetaCyc_GH9O_293_MONOMER or MetaCyc_GH9O_3343_MONOMER

270. MNXR37944_i, EC 3.1.13.1
   a tRNA precursor with a 5' extension and a long 3' trailer <=> a tRNA precursor with a 5' extension + a nucleoside monophosphate  (intracellular)
   Genes: MetaCyc_GH9O_1550_MONOMER

271. MNXR37999_i, EC 2.7.7.56
   ribonucleoside diphosphate + a tRNA precursor with a 5' extension <=> a tRNA precursor with a 5' extension and a short 3' extension + phosphate  (intracellular)
   Genes: MetaCyc_GH9O_3989_MONOMER

272. MNXR38001_i, EC 3.1.13.5
   a tRNA precursor with a 5' extension and a short 3' extension <=> a tRNA precursor with a 5' extension + a nucleoside monophosphate  (intracellular)
   Genes: MetaCyc_GH9O_1397_MONOMER

273. MNXR24308_i, EC 3.1.26.5
   a tRNA precursor with a 5' extension <=> a single-stranded RNA + an uncharged tRNA  (intracellular)
   Genes: MetaCyc_GH9O_666_MONOMER or MetaCyc_GH9O_1884_MONOMER or MetaCyc_GH9O_4188_MONOMER or MetaCyc_GH9O_4770_MONOMER

274. MNXR19663_i, EC 3.1.26.3
   RNase III mRNA processing substrate <=> RNase III processing product mRNA + 2 a single-stranded RNA  (intracellular)
   Genes: MetaCyc_GH9O_666_MONOMER or MetaCyc_GH9O_1884_MONOMER or MetaCyc_GH9O_4188_MONOMER

275. MNXR24321_i, EC 3.1.26.12
   RNase E mRNA processing substrate <=> RNase E processing product mRNA + a single-stranded RNA  (intracellular)
   Genes: MetaCyc_GH9O_666_MONOMER or MetaCyc_GH9O_1884_MONOMER or MetaCyc_GH9O_2337_MONOMER or MetaCyc_GH9O_4188_MONOMER

276. MNXR19661_i, EC 3.1.26.12
   RNase E degradation substrate mRNA <=> a single-stranded RNA  (intracellular)
   Genes: MetaCyc_GH9O_666_MONOMER or MetaCyc_GH9O_1884_MONOMER or MetaCyc_GH9O_2337_MONOMER or MetaCyc_GH9O_4188_MONOMER

277. MNXR24322_i, EC 3.1.26.12
   5S rRNA + 2 a single-stranded RNA <=> 9S rRNA  (intracellular)
   Genes: MetaCyc_GH9O_666_MONOMER or MetaCyc_GH9O_1884_MONOMER or MetaCyc_GH9O_2337_MONOMER or MetaCyc_GH9O_4188_MONOMER

278. MNXR24323_i, EC 3.1.26.12
   RNase G degradation substrate mRNA <=> 2 a single-stranded RNA  (intracellular)
   Genes: MetaCyc_GH9O_666_MONOMER or MetaCyc_GH9O_1884_MONOMER or MetaCyc_GH9O_2337_MONOMER or MetaCyc_GH9O_4188_MONOMER

279. MNXR19665_i, EC 3.1.26.5
   a tRNA precursor with a 5' extension and a short 3' extension <=> a single-stranded RNA + a tRNA precursor with a short 3' extension  (intracellular)
   Genes: MetaCyc_GH9O_666_MONOMER or MetaCyc_GH9O_1884_MONOMER or MetaCyc_GH9O_4188_MONOMER or MetaCyc_GH9O_4770_MONOMER

280. MNXR38000_i, EC 2.7.7.56
   ribonucleoside diphosphate + an uncharged tRNA <=> a tRNA precursor with a short 3' extension + phosphate  (intracellular)
   Genes: MetaCyc_GH9O_3989_MONOMER

281. MNXR38002_i, EC 3.1.13.5
   a tRNA precursor with a short 3' extension <=> an uncharged tRNA + a nucleoside monophosphate  (intracellular)
   Genes: MetaCyc_GH9O_1397_MONOMER

282. MNXR38004_i, EC 3.1.13.1
   a nucleoside monophosphate <=> mutated tRNA  (intracellular)
   Genes: MetaCyc_GH9O_1550_MONOMER

283. MNXR37948_i, EC 3.1.11.-
   DNA <=> a nucleoside monophosphate  (intracellular)
   Genes: MetaCyc_GH9O_3282_MONOMER

284. MNXR61639_i, EC 3.1.13.3
   H2O + oligonucleotide <=> a nucleoside monophosphate  (intracellular)
   Genes: MetaCyc_GH9O_5472_MONOMER

285. MNXR61640_i, EC 3.1.13.5
   a nucleoside monophosphate + polynucleotide <=> a tRNA precursor  (intracellular)
   Genes: MetaCyc_GH9O_1397_MONOMER